One subsystem of AGORA2 Escherichia coli cloneA i1, a genome-scale metabolic model of Escherichia coli cloneA i1, version 2.01: 82 reactions and 73 genes.

1. Adenylate Kinase, EC 2.7.4.3
   AMP + ATP <=> 2 ADP  (cytosol)
   Genes: 993513.3.483_17.peg

2. Adentylate Kinase (GTP), EC 2.7.4.10, 2.7.4.4
   AMP + GTP <=> ADP + GDP  (cytosol)
   Genes: 993513.3.483_17.peg

3. Adenylate Cyclase, EC 4.6.1.1
   ATP => 3,5-cyclic AMP(1-) + Diphosphate  (cytosol)
   Genes: (I01_RS06445 or I01_RS03010 or WP_000281691.1) or (I01_RS03010 or I01_RS06445 or WP_000281691.1)

4. 3, 5-Cyclic-Nucleotide Phosphodiesterase, EC 3.1.4.17, 3.1.4.53
   3,5-cyclic AMP(1-) + H2O => AMP + H+  (cytosol)
   Genes: I01_RS06565

5. ADPribose Diphosphatase, EC 3.6.1.13
   ADPribose + H2O => AMP + 2 H+ + alpha-D-Ribose 5-phosphate  (cytosol)
   Genes: I01_RS06555

6. AMP nucleosidase, EC 3.2.2.4
   AMP + H2O => Adenine + alpha-D-Ribose 5-phosphate  (cytosol)
   Genes: I01_RS12160 or WP_001060233.1

7. adenine deaminase, EC 3.5.4.2
   Adenine + H2O + H+ => Hypoxanthine + Ammonium  (cytosol)
   Genes: WP_001065733.1 or I01_RS03585

8. hypoxanthine dehydrogenase, EC 1.17.1.4
   H2O + Hypoxanthine + NAD+ => H+ + NADH + Xanthine  (cytosol)
   Genes: I01_RS07745 or I01_RS07740 or I01_RS07735

9. Purine-Nucleoside Phosphorylase (Xanthosine), EC 2.4.2.-, 2.4.2.1
   phosphate + xanthosine <=> alpha-D-Ribose 1-phosphate + Xanthine  (cytosol)
   Genes: I01_RS00095 or I01_RS09690 or (WP_000283878.1 or WP_000224879.1)

10. Purine-Nucleoside Phosphorylase (Adenosine), EC 2.4.2.1
   Adenosine + phosphate <=> Adenine + alpha-D-Ribose 1-phosphate  (cytosol)
   Genes: I01_RS00095 or I01_RS09690 or (WP_000283878.1 or WP_000224879.1)

11. Ap4A hydrolase, EC 3.6.1.41
   P(1),P(4)-bis(5-adenosyl) tetraphosphate(4-) + H2O => 2 ADP + 2 H+  (cytosol)
   Genes: I01_RS20540

12. 3, 5-Bisphosphate Nucleotidase, EC 3.1.3.7, 3.1.3.97
   H2O + adenosine 3,5-bismonophosphate(4-) => AMP + phosphate  (cytosol)
   Genes: I01_RS00790

13. 3,5-Cyclic-nucleotide 5-nucleotidohydrolase
   3,5-Cyclic nucleotide + H2O <=> Nucleoside 5-phosphate  (cytosol)
   Genes: I01_RS06565

14. ATPcytidine 5-Phosphotransferase, EC 2.7.1.213, 2.7.1.48
   ATP + Cytidine => ADP + CMP + H+  (cytosol)
   Genes: I01_RS11555 or WP_001295424.1 or (I01_RS08095 or WP_000808350.1)

15. cytidine kinase (GTP), EC 2.7.1.213, 2.7.1.48
   Cytidine + GTP => CMP + GDP + H+  (cytosol)
   Genes: I01_RS11555 or WP_001295424.1 or (I01_RS08095 or WP_000808350.1)

16. Cytidylate Kinase (CMP), EC 2.7.4.14, 2.7.4.25
   ATP + CMP <=> ADP + CDP  (cytosol)
   Genes: WP_000125016.1 or I01_RS16890

17. adenylate kinase (CTP)
   AMP + CTP <=> ADP + CDP  (cytosol)
   Genes: 993513.3.483_17.peg

18. Nucleoside-Diphosphate Kinase (ATP:CDP), EC 2.7.4.6
   ATP + CDP <=> ADP + CTP  (cytosol)
   Genes: I01_RS09235 or WP_000963841.1

19. dCTP deaminase, EC 3.5.4.13
   CTP + H2O + H+ => Ammonium + UTP  (cytosol)
   Genes: WP_001234777.1 or I01_RS11560

20. CTP Synthase (NH3), EC 6.3.4.2
   ATP + Ammonium + UTP => ADP + CTP + 2 H+ + phosphate  (cytosol)
   Genes: I01_RS08210 or (WP_000207671.1 or I01_RS05940)

21. ribonucleoside-triphosphate reductase (CTP), EC 1.17.4.2
   CTP + Reduced thioredoxin => dCTP + H2O + Oxidized thioredoxin  (cytosol)
   Genes: I01_RS00695

22. adenylate kinase (dCTP)
   AMP + dCTP <=> ADP + dCDP  (cytosol)
   Genes: 993513.3.483_17.peg

23. Cytidylate Kinase (dCMP), EC 2.7.4.13, 2.7.4.14, 2.7.4.25
   ATP + dCMP <=> ADP + dCDP  (cytosol)
   Genes: I01_RS16890 or WP_000125016.1

24. Nucleoside-Diphosphate Kinase (ATP:dCDP), EC 2.7.4.6
   ATP + dCDP <=> ADP + dCTP  (cytosol)
   Genes: I01_RS09235 or WP_000963841.1

25. dCTP deaminase, EC 3.5.4.13
   dCTP + H2O + H+ => dUTP + Ammonium  (cytosol)
   Genes: WP_001234777.1 or I01_RS11560

26. adenylate kinase (dUTP)
   AMP + dUTP <=> ADP + dUDP  (cytosol)
   Genes: 993513.3.483_17.peg

27. Nucleoside-Diphosphate Kinase (ATP:dUDP), EC 2.7.4.6
   ATP + dUDP <=> ADP + dUTP  (cytosol)
   Genes: I01_RS09235 or WP_000963841.1

28. ATP:dUMP Phosphotransferase, EC 3.2.1.18
   ATP + dUMP <=> ADP + dUDP  (cytosol)
   Genes: I01_RS03710 or I01_RS01460 or WP_001295237.1

29. UTPcytidine 5-phosphotransferase, EC 2.7.1.48
   Cytidine + UTP => CMP + H+ + UDP  (cytosol)
   Genes: I01_RS11555 or WP_001295424.1 or (I01_RS08095 or WP_000808350.1)

30. Nucleoside-Diphosphate Kinase (ATP:UDP), EC 2.7.4.6
   ATP + UDP <=> ADP + UTP  (cytosol)
   Genes: 993513.3.2615_16.peg

31. ribonucleoside-triphosphate reductase (UTP), EC 1.17.4.2
   Reduced thioredoxin + UTP => dUTP + H2O + Oxidized thioredoxin  (cytosol)
   Genes: I01_RS00695

32. Uridine triphosphate:AMP phosphotransferase, EC 2.7.4.10
   AMP + UTP <=> ADP + UDP  (cytosol)
   Genes: 993513.3.483_17.peg

33. Ribonucleoside-Diphosphate Reductase (CDP), EC 1.17.4.1
   CDP + Reduced thioredoxin => dCDP + H2O + Oxidized thioredoxin  (cytosol)
   Genes: I01_RS10615 or (I01_RS08665 and I01_RS08675 and I01_RS08670) or I01_RS10620

34. Deoxyguanylate Kinase (dGMP:ATP), EC 2.7.4.12, 2.7.4.13, 2.7.4.8
   ATP + dGMP <=> ADP + dGDP  (cytosol)
   Genes: (I01_RS01460 or I01_RS03710 or WP_001295237.1) or (I01_RS01460 or I01_RS03710 or WP_001295237.1)

35. adenylate kinase (dGTP)
   AMP + dGTP <=> ADP + dGDP  (cytosol)
   Genes: 993513.3.483_17.peg

36. Nucleoside-Diphosphate Kinase (ATP:dGDP), EC 2.7.4.6
   ATP + dGDP <=> ADP + dGTP  (cytosol)
   Genes: I01_RS09235 or WP_000963841.1

37. Nucleoside triphosphate tripolyhydrolase, EC 3.1.5.1
   dGTP + H2O => Deoxyguanosine + triphosphate(5-)  (cytosol)
   Genes: WP_000057086.1

38. adenylate kinase (Inorganic triphosphate), EC 2.7.4.3
   AMP + triphosphate(5-) <=> ADP + Diphosphate  (cytosol)
   Genes: WP_001331495.1 or I01_RS18685

39. Deoxyuridine Kinase (ATP:Deoxyuridine), EC 2.7.1.145, 2.7.1.21
   ATP + Deoxyuridine => ADP + dUMP + H+  (cytosol)
   Genes: (WP_000068076.1 or I01_RS15385) or WP_001173653.1

40. Thymidylate Synthase, EC 2.1.1.45
   dUMP + 5,10-Methylenetetrahydrofolate => 7,8-Dihydrofolate + dTMP  (cytosol)
   Genes: 993513.3.2937_20.peg

41. DTMP Kinase, EC 2.7.4.12, 2.7.4.13, 2.7.4.9
   ATP + dTMP => ADP + dTDP  (cytosol)
   Genes: I01_RS16105 or WP_001257012.1

42. adenylate kinase (dTTP)
   AMP + dTTP <=> ADP + dTDP  (cytosol)
   Genes: 993513.3.483_17.peg

43. Nucleoside-Diphosphate Kinase (ATP:dTDP), EC 2.7.4.6
   ATP + dTDP <=> ADP + dTTP  (cytosol)
   Genes: I01_RS09235 or WP_000963841.1

44. Deoxyuridine Phosphorylase, EC 2.4.2.1, 2.4.2.2, 2.4.2.3, 2.4.2.4
   Deoxyuridine + phosphate <=> 2-Deoxy-D-ribose 1-phosphate + uracil  (cytosol)
   Genes: I01_RS00095 or (WP_000224879.1 or WP_000283878.1)

45. guanosine-5-triphosphate,3-diphosphate diphosphatase, EC 3.6.1.40
   Guanosine 3-diphosphate 5-triphosphate + H2O => H+ + phosphate + Guanosine 3,5-bis(diphosphate)  (cytosol)
   Genes: I01_RS03110 or WP_001314257.1

46. guanosine-3,5-bis(diphosphate) 3-diphosphatase, EC 3.1.7.2
   H2O + Guanosine 3,5-bis(diphosphate) => GDP + Diphosphate  (cytosol)
   Genes: I01_RS03700 or I01_RS08190

47. Inosine hydrolase, EC 3.2.2.8
   H2O + Inosine => Hypoxanthine + D-ribose  (cytosol)
   Genes: I01_RS10945

48. Nucleoside-Diphosphate Kinase (ATP:GDP), EC 2.7.4.6
   ATP + GDP <=> ADP + GTP  (cytosol)
   Genes: I01_RS09235 or WP_000963841.1

49. Nucleoside-Diphosphate Kinase (ATP:DIDP), EC 2.7.4.6
   ATP + dIDP <=> ADP + dITP(4-)  (cytosol)
   Genes: WP_000963841.1

50. ATP:nucleoside-phosphate phosphotransferase
   ATP + Nucleoside phosphate <=> ADP + Nucleoside diphosphate  (cytosol)
   Genes: I01_RS01460 or I01_RS03710 or WP_001295237.1

51. 5-Nucleotidase (dAMP), EC 3.1.3.5, 3.1.3.89
   dAMP(2-) + H2O => 2-deoxyadenosine + phosphate  (cytosol)
   Genes: I01_RS18655 or I01_RS02275 or I01_RS02290 or I01_RS02285

52. Deoxyadenosine Deaminase, EC 3.5.4.4
   2-deoxyadenosine + H2O + H+ => Deoxyinosine + Ammonium  (cytosol)
   Genes: WP_000567511.1 or I01_RS13875

53. 5-Nucleotidase (AMP), EC 3.1.3.5
   AMP + H2O => Adenosine + phosphate  (cytosol)
   Genes: I01_RS18655 or I01_RS02290 or I01_RS02275 or I01_RS02285

54. Adenosine Kinase, EC 2.7.1.20, 2.7.1.74
   Adenosine + ATP => ADP + AMP + H+  (cytosol)
   Genes: I01_RS20315 or WP_001269535.1

55. 5-Nucleotidase (dGMP), EC 3.1.3.5, 3.1.3.89
   dGMP + H2O => Deoxyguanosine + phosphate  (cytosol)
   Genes: I01_RS02275 or I01_RS02290 or I01_RS18655 or I01_RS02285

56. 3, 5-Cyclic-Nucleotide Phosphodiesterase, EC 3.1.4.17, 3.1.4.35
   3,5-cyclic GMP(1-) + H2O => GMP + H+  (cytosol)
   Genes: I01_RS06565

57. Guanylate Kinase (GMP:ATP), EC 2.7.4.8
   ATP + GMP <=> ADP + GDP  (cytosol)
   Genes: (WP_001295237.1 or I01_RS03710 or I01_RS01460) or (WP_001295237.1 or I01_RS03710 or I01_RS01460)

58. guanylate kinase (GMPdATP), EC 2.7.4.8
   dATP + GMP <=> dADP + GDP  (cytosol)
   Genes: I01_RS03710 or I01_RS01460 or WP_001295237.1

59. adenylate kinase (dATP)
   AMP + dATP <=> ADP + dADP  (cytosol)
   Genes: 993513.3.483_17.peg

60. Nucleoside-Diphosphate Kinase (ATP:dADP), EC 2.7.4.6
   ATP + dADP <=> ADP + dATP  (cytosol)
   Genes: I01_RS09235 or WP_000963841.1

61. ATP:AMP Phosphotransferase Ec:2.7.4.11
   ATP + dAMP(2-) <=> ADP + dADP  (cytosol)
   Genes: WP_001331495.1 or I01_RS18685

62. GMP Reductase, EC 1.7.1.7
   GMP + 2 H+ + NADPH => IMP + NADP+ + Ammonium  (cytosol)
   Genes: 993513.3.108.peg

63. Adenylosuccinate Synthase, EC 6.3.4.4
   L-aspartate + GTP + IMP => N6-(1,2-Dicarboxyethyl)-AMP + GDP + 2 H+ + phosphate  (cytosol)
   Genes: 993513.3.4548.peg

64. IMP Dehydrogenase, EC 1.1.1.205
   H2O + IMP + NAD+ => H+ + NADH + Xanthosine 5-phosphate  (cytosol)
   Genes: 993513.3.2600_19.peg

65. GMP Synthase, EC 6.3.5.2
   ATP + L-glutamine + H2O + Xanthosine 5-phosphate => AMP + L-glutamate + GMP + 2 H+ + Diphosphate  (cytosol)
   Genes: 993513.3.2601_17.peg

66. 5-Nucleotidase (GMP), EC 3.1.3.5
   GMP + H2O => Guanosine + phosphate  (cytosol)
   Genes: I01_RS02285 or I01_RS02275 or I01_RS02290 or I01_RS18655

67. Guanosine ribohydrolase, EC 3.2.2.1
   Guanosine + H2O => Guanine + D-ribose  (cytosol)
   Genes: I01_RS10945

68. guanosine kinase, EC 2.7.1.73
   ATP + Guanosine => ADP + GMP + H+  (cytosol)
   Genes: I01_RS18670

69. Guanosine Aminohydrolase, EC 3.5.4.15
   Guanosine + H2O + H+ <=> Ammonium + xanthosine  (cytosol)
   Genes: I01_RS11750

70. Xanthosine hydrolase, EC 3.2.2.8
   H2O + xanthosine => D-ribose + Xanthine  (cytosol)
   Genes: I01_RS10945

71. 5-Nucleotidase (XMP), EC 3.1.3.5
   H2O + Xanthosine 5-phosphate => phosphate + xanthosine  (cytosol)
   Genes: I01_RS18655 or I01_RS02275 or I01_RS02290 or I01_RS02285

72. Ribonucleoside-Diphosphate Reductase (ADP), EC 1.17.4.1
   ADP + Reduced thioredoxin => dADP + H2O + Oxidized thioredoxin  (cytosol)
   Genes: I01_RS10615 or (I01_RS08675 and I01_RS08665 and I01_RS08670) or I01_RS10620

73. Ribonucleoside-Diphosphate Reductase (GDP), EC 1.17.4.1
   GDP + Reduced thioredoxin => dGDP + H2O + Oxidized thioredoxin  (cytosol)
   Genes: I01_RS10615 or (I01_RS08665 and I01_RS08675 and I01_RS08670) or I01_RS10620

74. Ribonucleoside-Diphosphate Reductase (UDP), EC 1.17.4.1
   Reduced thioredoxin + UDP => dUDP + H2O + Oxidized thioredoxin  (cytosol)
   Genes: I01_RS10615 or (I01_RS08665 and I01_RS08675 and I01_RS08670) or I01_RS10620

75. ribonucleoside-triphosphate reductase (ATP), EC 1.17.4.2
   ATP + Reduced thioredoxin => dATP + H2O + Oxidized thioredoxin  (cytosol)
   Genes: I01_RS00695

76. ribonucleoside-triphosphate reductase (GTP), EC 1.17.4.2
   GTP + Reduced thioredoxin => dGTP + H2O + Oxidized thioredoxin  (cytosol)
   Genes: I01_RS00695

77. Sulfate Adenylyltransferase, EC 2.7.7.4
   ATP + H+ + sulfate => 5-adenylyl sulfate(2-) + Diphosphate  (cytosol)
   Genes: 993513.3.2825_9.peg or 993513.3.2826_10.peg

78. Adenylyl-Sulfate Kinase, EC 2.7.1.25
   5-adenylyl sulfate(2-) + ATP => ADP + H+ + Phosphoadenosine phosphosulfate  (cytosol)
   Genes: 993513.3.2824.peg

79. Thymidine Kinase (ATP:Thymidine), EC 2.7.1.145, 2.7.1.21
   ATP + Thymidine => ADP + dTMP + H+  (cytosol)
   Genes: (I01_RS15385 or WP_000068076.1) or WP_001173653.1

80. UMP Kinase, EC 2.7.4.14, 2.7.4.22, 2.7.4.4
   ATP + UMP <=> ADP + UDP  (cytosol)
   Genes: (I01_RS18685 or WP_001331495.1) or (WP_001295237.1 or I01_RS03710 or I01_RS01460)

81. ITPcytidine 5-phosphotransferase, EC 2.7.4.14
   Cytidine + ITP(3-) => CMP + H+ + IDP(3-)  (cytosol)
   Genes: (WP_000125016.1 or I01_RS16890) or (WP_000808350.1 or I01_RS08095)

82. Nucleoside-Diphosphate Kinase (ATP:IDP), EC 2.7.4.6
   ATP + IDP(3-) <=> ADP + ITP(3-)  (cytosol)
   Genes: I01_RS09235 or WP_000963841.1

Subsystem: Nucleotide interconversion